bin7.fa_assembly.RAST.mdl (vicru93/Community-scale-metabolic-modelling-in-AD), a genome-scale metabolic model of an organism or community that the file does not name: subsystems with one or two reactions
The model file names no subsystems; reactions are grouped by the subsystem or pathway that their identifiers have in BiGG, VMH, KEGG or MetaCyc, so a group may be only a fragment of its pathway.

Benzoate degradation
- NADPH + H+ + Acetoacetyl-CoA → NADP + (S)-3-Hydroxybutyryl-CoA in the cytosol. (S)-3-Hydroxybutanoyl-CoA:NADP+ oxidoreductase (EC 1.1.1.157), encoded by bin7.fa_assembly.RAST.CDS.1787_mRNA and bin7.fa_assembly.RAST.CDS.1787.

Amino Acid Metabolism
- H2O + gly-asp-L ⇌ Glycine + L-Aspartate in the cytosol. aminopeptidase (EC 3.4.13.18), encoded by (bin7.fa_assembly.RAST.CDS.117_mRNA and bin7.fa_assembly.RAST.CDS.117) or (bin7.fa_assembly.RAST.CDS.1_mRNA and bin7.fa_assembly.RAST.CDS.1) or bin7.fa_assembly.RAST.CDS.80 or bin7.fa_assembly.RAST.CDS.80.
- H2O + gly-glu-L ⇌ L-Glutamate + Glycine in the cytosol. methionyl aminopeptidase, encoded by (bin7.fa_assembly.RAST.CDS.117_mRNA and bin7.fa_assembly.RAST.CDS.117) or (bin7.fa_assembly.RAST.CDS.1_mRNA and bin7.fa_assembly.RAST.CDS.1) or bin7.fa_assembly.RAST.CDS.80 or bin7.fa_assembly.RAST.CDS.80.

(aminomethyl)phosphonate degradation
- H2O + PPi → 2 Phosphate + H+ in the cytosol. diphosphate phosphohydrolase (EC 3.6.1.1), encoded by bin7.fa_assembly.RAST.CDS.754 and bin7.fa_assembly.RAST.CDS.754_mRNA.

Taurine and hypotaurine metabolism
- ATP + Acetate ⇌ ADP + Acetylphosphate in the cytosol. ATP:acetate phosphotransferase (EC 2.7.2.1, 2.7.2.15), encoded by bin7.fa_assembly.RAST.CDS.2296_mRNA and bin7.fa_assembly.RAST.CDS.2296.

Streptomycin biosynthesis
- dTDPglucose → H2O + dTDP-4-oxo-6-deoxy-D-glucose in the cytosol. dTDPglucose 4,6-hydro-lyase (EC 4.2.1.46), encoded by bin7.fa_assembly.RAST.CDS.270 and bin7.fa_assembly.RAST.CDS.270_mRNA.

Selenoamino acid metabolism
- H2O + ATP + Selenomethionine → Phosphate + PPi + H+ + Se-Adenosylselenomethionine in the cytosol. ATP:L-selenomethione S-adenosyltransferase (EC 2.5.1.6), encoded by bin7.fa_assembly.RAST.CDS.1147 and bin7.fa_assembly.RAST.CDS.2003 and bin7.fa_assembly.RAST.CDS.1147_mRNA and bin7.fa_assembly.RAST.CDS.2003_mRNA.

Transport, Peroxisomal
- NH3 [extracellular space] ⇌ NH3 [cytosol]. Ammonia transport via diffusion, encoded by bin7.fa_assembly.RAST.CDS.227 and bin7.fa_assembly.RAST.CDS.227_mRNA.
- CO2 [extracellular space] ⇌ CO2 [cytosol]. CO2 transporter via diffusion, no gene assigned.

L-lysine biosynthesis I
- Pyruvate + L-Aspartate4-semialdehyde → 2 H2O + H+ + Dihydrodipicolinate in the cytosol. L-Aspartate-4-semialdehyde hydro-lyase (adding pyruvate and cyclizing) (EC 4.2.1.52), encoded by bin7.fa_assembly.RAST.CDS.2181_mRNA and bin7.fa_assembly.RAST.CDS.2181.

Peptidoglycan Metabolism
- ATP + NH3 + Undecaprenyl-diphospho-N-acetylmuramoyl-(N-acetylglucosamine)-L-alanyl-D-glutamyl-L-lysyl-D-alanyl-D-alanine → ADP + Phosphate + H+ + Undecaprenyl-diphospho-N-acetylmuramoyl-(N-acetylglucosamine)-L-alanyl-D-glutaminyl-L-lysyl-D-alanyl-D-alanine in the cytosol. Undecaprenyl-diphospho-N-acetylmuramoyl-(N-acetylglucosamine)- (EC 6.3.1.2), encoded by bin7.fa_assembly.RAST.CDS.2409_mRNA and bin7.fa_assembly.RAST.CDS.1405_mRNA and bin7.fa_assembly.RAST.CDS.801 and bin7.fa_assembly.RAST.CDS.801_mRNA and bin7.fa_assembly.RAST.CDS.2409 and bin7.fa_assembly.RAST.CDS.2357_mRNA and bin7.fa_assembly.RAST.CDS.1405 and bin7.fa_assembly.RAST.CDS.2357.

Synthesis and degradation of ketone bodies
- H2O + Acetyl-CoA + Acetoacetyl-CoA → CoA + H+ + HMG-CoA in the cytosol. acetyl-CoA:acetoacetyl-CoA C-acetyltransferase (thioester-hydrolysing, carboxymethyl-forming) (EC 2.3.3.10, 4.1.3.5), encoded by bin7.fa_assembly.RAST.CDS.2538 and bin7.fa_assembly.RAST.CDS.2538_mRNA and bin7.fa_assembly.RAST.CDS.2993 and bin7.fa_assembly.RAST.CDS.2993_mRNA.

Purine and Pyrimidine Biosynthesis
- H+ + dATP + GMP ⇌ GDP + dADP in the cytosol. guanylate kinase (GMP:dATP), encoded by bin7.fa_assembly.RAST.CDS.340 and bin7.fa_assembly.RAST.CDS.340_mRNA and bin7.fa_assembly.RAST.CDS.36_mRNA and bin7.fa_assembly.RAST.CDS.36.

Murein Biosynthesis
- H2O + two linked disacharide pentapeptide and tetrapeptide murein units (uncrosslinked, middle of chain) ⇌ D-Alanine + two linked disacharide tetrapeptide murein units (uncrosslinked, middle of chain) in the cytosol. murein D,D-carboxypeptidase (murein5p4p) (periplasm) (EC 3.4.16.4), encoded by bin7.fa_assembly.RAST.CDS.2763_mRNA and bin7.fa_assembly.RAST.CDS.2763.
- H2O + two disacharide linked murein units, pentapeptide crosslinked tetrapeptide (A2pm->D-ala) (middle of chain) ⇌ D-Alanine + two disacharide linked murein units, tetrapeptide corsslinked tetrapeptide (A2pm->D-ala) (middle of chain) in the cytosol. murein D,D-carboxypeptidase (murein5px4p) (periplasm) (EC 3.4.16.4), encoded by bin7.fa_assembly.RAST.CDS.2763_mRNA and bin7.fa_assembly.RAST.CDS.2763.

superoxide radicals degradation
- O2 + H2O2 → 2 H+ + 2 O2- in the cytosol. Superoxide:superoxide oxidoreductase (EC 1.15.1.1), encoded by (bin7.fa_assembly.RAST.CDS.2947 and bin7.fa_assembly.RAST.CDS.2947_mRNA) or (bin7.fa_assembly.RAST.CDS.956 and bin7.fa_assembly.RAST.CDS.956_mRNA).

Oxidoreduction of electron transfer metabolites
- NADH [cytosol] + 4.5 H+ [cytosol] + Ubiquinone-8 [cytosol] → NAD [cytosol] + 3.5 H+ [extracellular space] + Ubiquinol-8 [cytosol]. NADH dehydrogenase (ubiquinone-8 & 3.5 protons) (EC 1.6.5.3), encoded by bin7.fa_assembly.RAST.CDS.2834 and bin7.fa_assembly.RAST.CDS.2832_mRNA and bin7.fa_assembly.RAST.CDS.1771 and bin7.fa_assembly.RAST.CDS.1775_mRNA and bin7.fa_assembly.RAST.CDS.1773 and bin7.fa_assembly.RAST.CDS.1773_mRNA and bin7.fa_assembly.RAST.CDS.1771_mRNA and bin7.fa_assembly.RAST.CDS.2833 and bin7.fa_assembly.RAST.CDS.2832 and bin7.fa_assembly.RAST.CDS.1774 and bin7.fa_assembly.RAST.CDS.1775 and bin7.fa_assembly.RAST.CDS.1770 and bin7.fa_assembly.RAST.CDS.1770_mRNA and bin7.fa_assembly.RAST.CDS.1774_mRNA and bin7.fa_assembly.RAST.CDS.1776_mRNA and bin7.fa_assembly.RAST.CDS.2833_mRNA and bin7.fa_assembly.RAST.CDS.2834_mRNA and bin7.fa_assembly.RAST.CDS.1776.

rubber biosynthesis
- Isopentenyldiphosphate + Farnesyldiphosphate → PPi + H+ + trans,trans,cis-Geranylgeranyl diphosphate in the cytosol. Farnesyl diphosphate:Isopentenyl diphosphate farnesyl cistransferase (EC 2.5.1.-), encoded by bin7.fa_assembly.RAST.CDS.1061 and bin7.fa_assembly.RAST.CDS.1061_mRNA.

Tryptophan metabolism
- H2O + L-Tryptophan → NH3 + Pyruvate + indol in the cytosol. L-tryptophan indole-lyase (deaminating; pyruvate-forming) (EC 4.1.99.1), encoded by bin7.fa_assembly.RAST.CDS.1068 and bin7.fa_assembly.RAST.CDS.502_mRNA and bin7.fa_assembly.RAST.CDS.1068_mRNA and bin7.fa_assembly.RAST.CDS.502.
- 2-Amino-3-carboxymuconate semialdehyde → H2O + Quinolinate in the cytosol. rxn02989, no gene assigned.

Glutathione metabolism
- H2O + Cys-Gly ⇌ Glycine + L-Cysteine in the cytosol. L-cysteinylglycine dipeptidase (EC 3.4.13.-, 3.4.11.2, 3.4.13.18, 3.4.11.1, 3.4.11.23), encoded by (bin7.fa_assembly.RAST.CDS.1_mRNA and bin7.fa_assembly.RAST.CDS.1) or (bin7.fa_assembly.RAST.CDS.929 and bin7.fa_assembly.RAST.CDS.929_mRNA).
- L-Glutamate + Cys-Gly → H2O + GSH in the cytosol. glutathione gamma-glutamylaminopeptidase (EC 3.4.19.13, 2.3.2.2), no gene assigned.

Phenylalanine metabolism
- NAD + 4 H+ + (3S)-3-Hydroxyadipyl-CoA ⇌ NADH + 3-Oxoadipyl-CoA in the cytosol. (S)-3-hydroxyacyl-CoA:NAD+ oxidoreductase (EC 1.1.1.35, 1.1.1.157), encoded by bin7.fa_assembly.RAST.CDS.2307.
- 2-Oxoglutarate + L-Phenylalanine ⇌ L-Glutamate + Phenylpyruvate in the cytosol. L-Phenylalanine:2-oxoglutarate aminotransferase (EC 2.6.1.58, 2.6.1.1, 2.6.1.9, 2.6.1.57, 2.6.1.5), encoded by bin7.fa_assembly.RAST.CDS.706 or bin7.fa_assembly.RAST.CDS.706 or (bin7.fa_assembly.RAST.CDS.2133_mRNA and bin7.fa_assembly.RAST.CDS.2133).

aerobic respiration I (cytochrome c)
- NADH + H+ + Ubiquinone-8 → NAD + Ubiquinol-8 in the cytosol. dihydronicotinamide adenine dinucleotide-coenzyme Q reductase (EC 1.6.5.3, 1.6.5.2, 1.6.5.9), encoded by bin7.fa_assembly.RAST.CDS.2971 and bin7.fa_assembly.RAST.CDS.580_mRNA and bin7.fa_assembly.RAST.CDS.580.
- Succinate + Ubiquinone-8 → Fumarate + Ubiquinol-8 in the cytosol. fumarate reductase complex (i.e. FRD, involved in anaerobic respiration, repressed in aerobic respiration) (EC 1.3.5.1, 1.3.99.1), encoded by bin7.fa_assembly.RAST.CDS.1894 and bin7.fa_assembly.RAST.CDS.216 and bin7.fa_assembly.RAST.CDS.1894_mRNA and bin7.fa_assembly.RAST.CDS.216_mRNA.

Vitamin B6 metabolism
- H2O + 4-(Phosphonooxy)-threonine → Phosphate + 4-Hydroxy-L-threonine in the cytosol. O-Phospho-4-hydroxy-L-threonine phospho-lyase (adding water) (EC 4.2.3.1), encoded by bin7.fa_assembly.RAST.CDS.2335 and bin7.fa_assembly.RAST.CDS.2335_mRNA.
- L-Glutamine + Glyceraldehyde3-phosphate + D-Ribulose5-phosphate → 3 H2O + Phosphate + Pyridoxal phosphate + L-Glutamate + H+ in the cytosol. Pyridoxal 5-phosphate synthase, no gene assigned.

acetoin degradation
- NAD + CoA + ACTN ⇌ NADH + Acetyl-CoA + H+ + Acetaldehyde in the cytosol. acetyl-CoA:acetoin O-acetyltransferase (EC 2.3.1.190), encoded by bin7.fa_assembly.RAST.CDS.325 and bin7.fa_assembly.RAST.CDS.1531.

hydrogen oxidation III (anaerobic, NADP)
- NADP + H2 → NADPH + H+ in the cytosol. hydrogen:NADP+ oxidoreductase (EC 1.12.1.3), encoded by bin7.fa_assembly.RAST.CDS.3066_mRNA and bin7.fa_assembly.RAST.CDS.3066.

Selenocompound metabolism
- H2O + ATP + Selenide → Phosphate + AMP + 2 H+ + Selenophosphate in the cytosol. ATP:selenide, water phosphotransferase (EC 2.7.9.3), encoded by bin7.fa_assembly.RAST.CDS.2090.

Carbon fixation in photosynthetic organisms
- D-fructose-6-phosphate + Glyceraldehyde3-phosphate ⇌ D-Xylulose5-phosphate + D-Erythrose4-phosphate in the cytosol. D-Fructose 6-phosphate:D-glyceraldehyde-3-phosphate glycolaldehyde transferase (EC 2.2.1.1), encoded by (bin7.fa_assembly.RAST.CDS.2647_mRNA and bin7.fa_assembly.RAST.CDS.1137 and bin7.fa_assembly.RAST.CDS.759_mRNA and bin7.fa_assembly.RAST.CDS.1137_mRNA and bin7.fa_assembly.RAST.CDS.2647 and bin7.fa_assembly.RAST.CDS.759) or (bin7.fa_assembly.RAST.CDS.40 and bin7.fa_assembly.RAST.CDS.40_mRNA) or (bin7.fa_assembly.RAST.CDS.3041 and bin7.fa_assembly.RAST.CDS.3041_mRNA).
- H2O + Acetylphosphate + D-Erythrose4-phosphate → Phosphate + D-fructose-6-phosphate in the cytosol. D-fructose-6-phosphate D-erythrose-4-phosphate-lyase (adding phosphate; acetyl-phosphate-forming) (EC 4.1.2.22), no gene assigned.

Thiamine metabolism
- Pyruvate + H+ + Glyceraldehyde3-phosphate → CO2 + 1-deoxy-D-xylulose5-phosphate in the cytosol. 1-Deoxy-D-xylulose-5-phosphate pyruvate-lyase (carboxylating) (EC 2.2.1.7), encoded by bin7.fa_assembly.RAST.CDS.1433_mRNA and bin7.fa_assembly.RAST.CDS.1433.
- ATP + Thiamin → AMP + TPP + H+ in the cytosol. ATP:thiamine diphosphotransferase (EC 2.7.6.2), no gene assigned.

long-chain fatty acid activation
- ATP + CoA + ocdca → PPi + AMP + H+ + strcoa in the cytosol. acyl-coenzyme A ligase (EC 6.2.1.3), encoded by bin7.fa_assembly.RAST.CDS.1302 and bin7.fa_assembly.RAST.CDS.1302_mRNA.
- ATP + CoA + Myristic acid → PPi + AMP + H+ + Myristoyl-CoA in the cytosol. acyl-coenzyme A ligase (EC 6.2.1.3), encoded by bin7.fa_assembly.RAST.CDS.1302 and bin7.fa_assembly.RAST.CDS.1302_mRNA.

D-Alanine metabolism
- L-Alanine → D-Alanine in the cytosol. alanine racemase (EC 5.1.1.1), no gene assigned.
- ATP + 2 D-Alanine → ADP + Phosphate + H+ + Ala-Ala in the cytosol. D-AlanineD-Alanine ligase (ADP-forming) (EC 6.3.2.4), encoded by bin7.fa_assembly.RAST.CDS.1761_mRNA and bin7.fa_assembly.RAST.CDS.601_mRNA and bin7.fa_assembly.RAST.CDS.601 and bin7.fa_assembly.RAST.CDS.1761.

Carbon fixation pathways in prokaryotes
- FAD + Succinate + H+ → Fumarate + FADH2 in the cytosol. Succinate:(acceptor) oxidoreductase (EC 1.3.99.1), encoded by bin7.fa_assembly.RAST.CDS.1894 and bin7.fa_assembly.RAST.CDS.216 and bin7.fa_assembly.RAST.CDS.1894_mRNA and bin7.fa_assembly.RAST.CDS.216_mRNA.

Caprolactam degradation
- H2O + 2-Oxepanone ⇌ H+ + 6-Hydroxyhexanoate in the cytosol. epsilon-Caprolactone lactonohydrolase (EC 3.1.1.17, 3.1.1.-), encoded by bin7.fa_assembly.RAST.CDS.623_mRNA and bin7.fa_assembly.RAST.CDS.623.

trehalose biosynthesis I
- UDP-glucose + D-glucose-6-phosphate ⇌ UDP + Trehalose 6-phosphate in the cytosol. UDPglucose:D-glucose-6-phosphate 1-alpha-D-glucosyltransferase (EC 2.4.1.15), encoded by bin7.fa_assembly.RAST.CDS.875 and bin7.fa_assembly.RAST.CDS.875_mRNA.

Nucleotide Metabolism
- AMP + Triphosphate ⇌ ADP + PPi in the cytosol. adenylate kinase (Inorganic triphosphate), encoded by bin7.fa_assembly.RAST.CDS.2818_mRNA and bin7.fa_assembly.RAST.CDS.2818.

beta-Alanine metabolism
- NADH + 2 H+ + beta-Alanine ⇌ H2O + NAD + 3-Aminopropanal in the cytosol. 3-aminopropanal:NAD+ oxidoreductase (EC 1.2.1.-, 1.2.1.19, 1.2.1.5, 1.2.1.3), encoded by bin7.fa_assembly.RAST.CDS.261 and bin7.fa_assembly.RAST.CDS.261_mRNA.

Aminobenzoate degradation
- H2O + 4-Nitrophenyl phosphate → Phosphate + PNP in the cytosol. 4-Nitrophenyl phosphate phosphohydrolase (EC 3.1.3.1, 3.1.3.2, 3.1.3.41), encoded by bin7.fa_assembly.RAST.CDS.1939 and bin7.fa_assembly.RAST.CDS.1939_mRNA.

Cell Envelope Biosynthesis
- NADH + H+ + trans-octadec-2-enoyl-[acyl-carrier protein] ⇌ NAD + Octadecanoyl-ACP in the cytosol. enoyl-[acyl-carrier-protein] reductase (NADH) (n-C18:0) (EC 1.3.1.9), encoded by bin7.fa_assembly.RAST.CDS.288.

sedoheptulose bisphosphate bypass
- ATP + Sedoheptulose7-phosphate → ADP + H+ + Sedoheptulose 1,7-bisphosphate in the cytosol. ATP:Sedoheptulose 7-phosphate 1-phosphotransferase (EC 2.7.1.11), encoded by bin7.fa_assembly.RAST.CDS.3033_mRNA and bin7.fa_assembly.RAST.CDS.2106 and bin7.fa_assembly.RAST.CDS.2280 and bin7.fa_assembly.RAST.CDS.2106_mRNA and bin7.fa_assembly.RAST.CDS.2280_mRNA and bin7.fa_assembly.RAST.CDS.3033.

pyruvate fermentation to ethanol II
- Pyruvate + H+ → CO2 + Acetaldehyde in the cytosol. pyruvate carboxy-lyase (acetaldehyde-forming) (EC 4.1.1.1), encoded by bin7.fa_assembly.RAST.CDS.408.

Fatty acid activation
- ATP + CoA + octadecenoate → PPi + AMP + Octadecenoyl-CoA in the cytosol. fatty-acid--CoA ligase (octadecenoate), encoded by bin7.fa_assembly.RAST.CDS.1302 and bin7.fa_assembly.RAST.CDS.1302_mRNA.

Glycerolipid metabolism
- H2O + NAD + D-Glyceraldehyde → NADH + 2 H+ + Glycerate in the cytosol. D-Glyceraldehyde:NAD+ oxidoreductase (EC 1.2.1.3), encoded by bin7.fa_assembly.RAST.CDS.261 and bin7.fa_assembly.RAST.CDS.261_mRNA.
- ATP + Glycerol → ADP + H+ + Glycerol-3-phosphate in the cytosol. ATP:glycerol 3-phosphotransferase (EC 2.7.1.30), no gene assigned.

thiazole biosynthesis II (aerobic bacteria)
- ATP + C-terminal Gly-Gly residue → PPi + Adenylated-ThiS-Proteins in the cytosol. ATP:[ThiS] adenylyltransferase (EC 2.7.7.73), encoded by bin7.fa_assembly.RAST.CDS.1882_mRNA and bin7.fa_assembly.RAST.CDS.1882.

methanogenesis from H2 and CO2
- H2O + Formyl-methanofurans + 2 Oxidizedferredoxin ⇌ CO2 + H+ + Methanofurans + 2 Reducedferredoxin in the cytosol. [c0] (EC 1.2.7.12), encoded by bin7.fa_assembly.RAST.CDS.446 and bin7.fa_assembly.RAST.CDS.445_mRNA and bin7.fa_assembly.RAST.CDS.446_mRNA and bin7.fa_assembly.RAST.CDS.445.

S-methyl-5'-thioadenosine degradation III
- H2O + H+ + 5-Methylthioadenosine ⇌ NH3 + 5'-Deoxy-5'-methylthioinosine in the cytosol. S-methyl-5'-thioadenosine amidohydrolase (EC 3.5.4.31), encoded by (bin7.fa_assembly.RAST.CDS.1164 and bin7.fa_assembly.RAST.CDS.2840 and bin7.fa_assembly.RAST.CDS.484) or (bin7.fa_assembly.RAST.CDS.1164 and bin7.fa_assembly.RAST.CDS.2840 and bin7.fa_assembly.RAST.CDS.484).

superpathway of branched chain amino acid biosynthesis
- NADP + (2R)-2,3-dihydroxy-3-methylbutanoate ⇌ NADPH + H+ + (2S)-2-hydroxy-2-methyl-3-oxobutanoate in the cytosol. (R)-2,3-Dihydroxy-3-methylbutanoate:NADP+ oxidoreductase (isomerizing) (EC 1.1.1.86), encoded by bin7.fa_assembly.RAST.CDS.238 and bin7.fa_assembly.RAST.CDS.238_mRNA and bin7.fa_assembly.RAST.CDS.523_mRNA and bin7.fa_assembly.RAST.CDS.523.

coenzyme B/coenzyme M regeneration I (methanophenazine-dependent)
- H+ + Dihydromethanophenazine + Oxidized-Factor-F420 → Methanophenazine + Reduced-Factor-F420 in the cytosol. RXN-8106 (EC 1.5.98.3), encoded by bin7.fa_assembly.RAST.CDS.829_mRNA and bin7.fa_assembly.RAST.CDS.829.

ATP biosynthesis
- ADP [cytosol] + Phosphate [cytosol] + 4 H+ [extracellular space] ⇌ H2O [cytosol] + ATP [cytosol] + 3 H+ [cytosol]. F(1)-ATPase (EC 3.6.3.14, 7.1.2.2), encoded by bin7.fa_assembly.RAST.CDS.2023 and bin7.fa_assembly.RAST.CDS.2023_mRNA and bin7.fa_assembly.RAST.CDS.1659_mRNA and bin7.fa_assembly.RAST.CDS.492_mRNA and bin7.fa_assembly.RAST.CDS.2024 and bin7.fa_assembly.RAST.CDS.2346 and bin7.fa_assembly.RAST.CDS.493_mRNA and bin7.fa_assembly.RAST.CDS.492 and bin7.fa_assembly.RAST.CDS.2024_mRNA and bin7.fa_assembly.RAST.CDS.2345_mRNA and bin7.fa_assembly.RAST.CDS.134 and bin7.fa_assembly.RAST.CDS.134_mRNA and bin7.fa_assembly.RAST.CDS.135_mRNA and bin7.fa_assembly.RAST.CDS.2346_mRNA and bin7.fa_assembly.RAST.CDS.135 and bin7.fa_assembly.RAST.CDS.493 and bin7.fa_assembly.RAST.CDS.1659 and bin7.fa_assembly.RAST.CDS.2345.

molybdenum cofactor biosynthesis
- H+ + Molybdate + 5'-O-{[({[(5aR,8R,9aR)-2-amino-4-oxo-6-sulfanyl-7-sulfido-3,5,5a,8,9a,10-hexahydro-4H-pyrano[3,2-g]pteridin-8-yl]methoxy}phosphinato)oxy]phosphinato}adenosine → H2O + AMP + Mo-molybdopterin in the cytosol. adenylyl-molybdopterin:molybdate molybdate transferase (AMP-forming) (EC 2.10.1.1), encoded by bin7.fa_assembly.RAST.CDS.1990 and bin7.fa_assembly.RAST.CDS.1990_mRNA.

methyl-coenzyme M oxidation to CO2
- H+ + 1-[4-({(1R)-1-[(6S,7S)-2-amino-5,7-dimethyl-4-oxo-3,4,5,6,7,8-hexahydropteridin-6-yl]ethyl}amino)phenyl]-5-O-[5-O-({[(2S)-4-carboxylato-1-{[(1S)-1,3-dicarboxylatopropyl]amino}-1-oxobutan-2-yl]oxy}phosphinato)-alpha-DD-ribofuranosyl]-1-deoxy-D-ribitol + Oxidized-Factor-F420 ⇌ 5,10-Methylene-H4SPT + Reduced-Factor-F420 in the cytosol. MERMBARK-RXN (EC 1.5.98.-, 1.5.99.-), encoded by bin7.fa_assembly.RAST.CDS.830_mRNA and bin7.fa_assembly.RAST.CDS.830.

ARG transport
- L-Arginine [extracellular space] + Ornithine [cytosol] ⇌ L-Arginine [cytosol] + Ornithine [extracellular space]. arginine/ornithine antiporter (periplasm), encoded by bin7.fa_assembly.RAST.CDS.2175 and bin7.fa_assembly.RAST.CDS.2175_mRNA.

superpathway of L-methionine biosynthesis (by sulfhydrylation)
- 3-phosphoadenylylsulfate + Red-Thioredoxin → Adenosine 3-5-bisphosphate + H+ + Sulfite + Ox-Thioredoxin in the cytosol. PAPS reductase, thioredoxin-dependent (EC 1.8.4.8), encoded by bin7.fa_assembly.RAST.CDS.576 and bin7.fa_assembly.RAST.CDS.576_mRNA.

Entner-Doudoroff pathway III (semi-phosphorylative)
- H2O + NAD + Glyceraldehyde3-phosphate → NADH + 2 H+ + 3-Phosphoglycerate in the cytosol. RXN-3443 (EC 1.2.1.3), encoded by bin7.fa_assembly.RAST.CDS.261 and bin7.fa_assembly.RAST.CDS.261_mRNA.

thioredoxin pathway
- NADP + Red-Thioredoxin ⇌ NADPH + H+ + Ox-Thioredoxin in the cytosol. NADPH-thioredoxin reductase (EC 1.8.1.9), encoded by bin7.fa_assembly.RAST.CDS.208_mRNA and bin7.fa_assembly.RAST.CDS.208 and bin7.fa_assembly.RAST.CDS.133 and bin7.fa_assembly.RAST.CDS.2595 and bin7.fa_assembly.RAST.CDS.2595_mRNA and bin7.fa_assembly.RAST.CDS.133_mRNA.

thiazole biosynthesis I (facultative anaerobic bacteria)
- C15812 + Adenylated-ThiS-Proteins + 2 Reducedferredoxin → AMP + Sulfur-Carrier-Proteins-ThiI + C-terminal Gly-NH-CH(2)-C(O)SH residue + 2 Oxidizedferredoxin in the cytosol. [c0], encoded by bin7.fa_assembly.RAST.CDS.1539 and bin7.fa_assembly.RAST.CDS.1539_mRNA.

thiazole component of thiamine diphosphate biosynthesis I
- L-Cysteine + Sulfur-Carrier-Proteins-ThiI → L-Alanine + C15812 in the cytosol. cysteine:[ThiI sulfur-carrier protein]-L-cysteine sulfurtransferase desulfurase, encoded by bin7.fa_assembly.RAST.CDS.28_mRNA and bin7.fa_assembly.RAST.CDS.1159 and bin7.fa_assembly.RAST.CDS.28 and bin7.fa_assembly.RAST.CDS.1159_mRNA and bin7.fa_assembly.RAST.CDS.1540_mRNA and bin7.fa_assembly.RAST.CDS.1540.

Nucleotide Salvage Pathway
- H2O + ATP + H+ → NH3 + ITP in the cytosol. ATP aminohydrolase (EC 3.5.4.18), no gene assigned.

aminopropanol phosphate biosynthesis II
- H+ + L-2-Amino-acetoacetate → CO2 + Aminoacetone in the cytosol. L-2-amino-3-oxobutanoate decarboxylation (spontaneous), no gene assigned.

L-lysine degradation VII
- H2O2 + 2-Oxo-6-aminocaproate → H2O + CO2 + 5-Aminopentanoate in the cytosol. RXN-8243, no gene assigned.

superpathway of chorismate metabolism
- 1-4-Dihydroxy-2-naphthoate + Farnesylfarnesylgeraniol → CO2 + PPi + 2-Demethylmenaquinol 8 in the cytosol. 1,4-dihydroxy-2-naphthoate octaprenyltransferase (EC 2.5.1.74), no gene assigned.

Transport, Nuclear
- CoA [extracellular space] → CoA [cytosol]. CoA transporter, no gene assigned.

superpathway of (Kdo)2-lipid A biosynthesis
- D-Ribulose5-phosphate → D-Arabinose5-phosphate in the cytosol. D-arabinose-5-phosphate aldose-ketose-isomerase (EC 5.3.1.13), no gene assigned.

Teichoic acid biosynthesis
- all-trans-Hexaprenyl diphosphate + Isopentenyldiphosphate → PPi + H+ + all-trans-Heptaprenyl diphosphate in the cytosol. trans-hexaprenyltranstransferase (EC 2.5.1.30, 2.5.1.-), no gene assigned.

Fatty acid oxidation
- Hexadecenoyl-CoA → H+ + (2E)-Hexadecenoyl-CoA in the cytosol. hexadecenoyl-coa cis-trans isomerization (EC 5.3.3.8), no gene assigned.

Fatty Acid Metabolism
- 7 NADH + PPi + AMP + 8 Acetyl-CoA + 2 H+ + 6 FADH2 → 7 H2O + ATP + 7 NAD + 8 CoA + 6 FAD + hexadecenoate in the cytosol. Fatty acid oxidation (n-C16:1), no gene assigned.
- 2 NADPH + 3 H+ + Malonyl-CoA + Palmitate → H2O + 2 NADP + CoA + CO2 + ocdca in the cytosol. fatty acid synthase (n-C18:0), no gene assigned.

Transport, Mitochondrial
- L-Tryptophan [extracellular space] + H+ [extracellular space] → L-Tryptophan [cytosol] + H+ [cytosol]. L-tryptophan transport in via proton symport (EC 2.A.3.1.-), no gene assigned.

ophiobolin F biosynthesis
- Isopentenyldiphosphate + Geranylgeranyl diphosphate → pendp + PPi + H+ in the cytosol. geranylgeranyl-diphosphate:isopentenyl-diphosphate transtransferase (EC 2.5.1.81), no gene assigned.